Transport, solvent extrusion in an organism or community that the file does not name
Subsystem of SRR9220374.asm1 (Gibbons-Lab/2021_microbiome_course_data), a genome-scale metabolic model of an organism or community that the file does not name. It holds 19 reactions and 11 genes.
The model file names no subsystems; reactions are grouped by the subsystem or pathway that their identifiers have in BiGG, VMH, KEGG or MetaCyc, so a group may be only a fragment of its pathway.

1. Ampicilin  transport out via proton antiport TtgABC system  cytoplasmexternal
   Ampicillin [cytosol] + H+ [periplasm] -> Ampicillin [extracellular space] + H+ [cytosol]
   Genes: (k141_22_37 and k141_80_41 and k141_80_42) or (k141_47_191 and k141_47_192 and k141_47_193)

2. Ampicilin  transport out via proton antiport TtgABC system  periplasmexternal
   Ampicillin [periplasm] + H+ [periplasm] -> Ampicillin [extracellular space] + H+ [cytosol]
   Genes: (k141_22_37 and k141_80_41 and k141_80_42) or (k141_47_191 and k141_47_192 and k141_47_193)

3. Chloramphenicol extrusion
   Chloramphenicol [cytosol] + H+ [periplasm] -> Chloramphenicol [extracellular space] + H+ [cytosol]
   Genes: (k141_22_37 and k141_80_41 and k141_80_42) or (k141_47_191 and k141_47_192 and k141_47_193)

4. Chloramphenicol extrusion via ABC system
   ATP [cytosol] + Chloramphenicol [cytosol] + H2O [cytosol] -> ADP [cytosol] + Chloramphenicol [extracellular space] + H+ [cytosol] + Phosphate [cytosol]
   Genes: k141_84_163

5. Formaldehyde extrusion pump
   Formaldehyde [cytosol] + H+ [periplasm] -> Formaldehyde [extracellular space] + H+ [cytosol]
   Genes: k141_17_6 and k141_47_262

6. Formaldehyde extrusion  pp
   Formaldehyde [cytosol] + H+ [periplasm] -> Formaldehyde [periplasm] + H+ [cytosol]
   Genes: k141_70_25

7. Indole 3 acetic acid export  periplasm
   H+ [periplasm] + Indole 3 acetate [cytosol] -> H+ [cytosol] + Indole 3 acetate [periplasm]

8. Indole transport out via proton antiport  cytosolexternal
   H+ [periplasm] + Indole [cytosol] -> H+ [cytosol] + Indole [extracellular space]
   Genes: (k141_22_37 and k141_80_41 and k141_80_42) or (k141_47_191 and k141_47_192 and k141_47_193)

9. Indole transport out via proton antiport  periplasmexternal
   H+ [periplasm] + Indole [periplasm] -> H+ [cytosol] + Indole [extracellular space]
   Genes: (k141_22_37 and k141_80_41 and k141_80_42) or (k141_47_191 and k141_47_192 and k141_47_193)

10. M xylene  transport out via proton antiport  cytosolexternal
   H+ [periplasm] + M-Xylene [cytosol] -> H+ [cytosol] + M-Xylene [extracellular space]
   Genes: (k141_22_37 and k141_80_41 and k141_80_42) or (k141_47_191 and k141_47_192 and k141_47_193)

11. M xylene transport out via proton antiport  periplasmexternal
   H+ [periplasm] + M-Xylene [periplasm] -> H+ [cytosol] + M-Xylene [extracellular space]
   Genes: (k141_22_37 and k141_80_41 and k141_80_42) or (k141_47_191 and k141_47_192 and k141_47_193)

12. Phenylethanol extrusiont via ABC system
   ATP [cytosol] + H2O [cytosol] + Phenylethyl alcohol [cytosol] -> ADP [cytosol] + H+ [cytosol] + Phenylethyl alcohol [extracellular space] + Phosphate [cytosol]
   Genes: k141_84_163

13. P xylene  transport out via proton antiport  cytosolexternal
   H+ [periplasm] + P-methyltoluene [cytosol] -> H+ [cytosol] + P-methyltoluene [extracellular space]
   Genes: (k141_22_37 and k141_80_41 and k141_80_42) or (k141_47_191 and k141_47_192 and k141_47_193)

14. P xylene transport out via proton antiport  periplasmexternal
   H+ [periplasm] + P-methyltoluene [periplasm] -> H+ [cytosol] + P-methyltoluene [extracellular space]
   Genes: (k141_22_37 and k141_80_41 and k141_80_42) or (k141_47_191 and k141_47_192 and k141_47_193)

15. Toluene  transport out via proton antiport  cytosolexternal
   H+ [periplasm] + Toluene [cytosol] -> H+ [cytosol] + Toluene [extracellular space]
   Genes: (k141_22_37 and k141_80_41 and k141_80_42) or (k141_47_191 and k141_47_192 and k141_47_193)

16. Toluene  transport out via proton antiport  cytosolperiplasm
   H+ [periplasm] + Toluene [cytosol] -> H+ [cytosol] + Toluene [periplasm]
   Genes: k141_51_541

17. Toluene transport out via proton antiport  periplasmexternal
   H+ [periplasm] + Toluene [periplasm] -> H+ [cytosol] + Toluene [extracellular space]
   Genes: (k141_22_37 and k141_80_41 and k141_80_42) or (k141_47_191 and k141_47_192 and k141_47_193)

18. Tetracycline transport via TtgABC  system
   H+ [periplasm] + Tetracycline [cytosol] -> H+ [cytosol] + Tetracycline [extracellular space]
   Genes: (k141_22_37 and k141_80_41 and k141_80_42) or (k141_47_191 and k141_47_192 and k141_47_193)

19. Tetracycline Efflux  MSF
   H+ [periplasm] + Tetracycline [cytosol] -> H+ [cytosol] + Tetracycline [periplasm]
   Genes: k141_51_541